Biotin metabolism in Bacteroides salyersiae WAL 10018
Subsystem of AGORA2 Bacteroides salyersiae WAL 10018, a genome-scale metabolic model of Bacteroides salyersiae WAL 10018, version 2.01. It holds 17 reactions and 10 genes.

reaction | equation | compartment | EC | gene rule | PMID
AOXSr: 8-amino-7-oxononanoate synthase | L-alanine + H+ + Pimeloyl-CoA ⇌ 8-Amino-7-oxononanoate + CO2 + CoA | cytosol | 2.3.1.47 | - | -
AMAOTr: adenosylmethionine-8-amino-7-oxononanoate transaminase | 8-Amino-7-oxononanoate + S-Adenosyl-L-methionine ⇌ S-Adenosyl-4-methylthio-2-oxobutanoate + 7,8-Diaminononanoate | cytosol | 2.6.1.62 | 1121101.3.2880.peg | -
DBTS: dethiobiotin synthase | ATP + CO2 + 7,8-Diaminononanoate → ADP + Dethiobiotin + 3 H+ + phosphate | cytosol | 6.3.3.3 | 1121101.3.2875.peg | -
BTS4: Biotin synthase | S-Adenosyl-L-methionine + Dethiobiotin + Sulfur → Biotin + 5-Deoxyadenosine + H+ + L-methionine | cytosol | 2.8.1.6 | 1121101.3.2880.peg | -
AOXSr2: 8-amino-7-oxononanoate synthase (pimeloyl-ACP) | L-alanine + H+ + Pimeloyl-ACP ⇌ 8-Amino-7-oxononanoate + acyl carrier protein + CO2 | cytosol | 2.3.1.47 | 1121101.3.peg.2879 | -
BTNCLi: biotin-carboxyl-carrier-protein:carbon-dioxide ligase (ADP-forming) | Holocarboxylase (biotin covalent bound to Lys residue of apoC) + ATP + Bicarbonate → ADP + Carboxybiotin-carboxyl-carrier protein + H+ + phosphate | cytosol | - | g.29562.CDS.3570 and unknown genes and g.29562.CDS.3687 | -
BTND1: Biotinidase (Biotin) | Biocytin + H2O → Biotin + L-lysine | cytosol | 3.5.1.12 | g.29562.CDS.1740 | -
MALCOAMT: Malonyl-CoA methyltransferase BioC | S-Adenosyl-L-methionine + Malonyl-CoA → S-Adenosyl-L-homocysteine + Malonyl-CoA methyl ester | cytosol | 2.1.1.197 | 1121101.3.2876_2.peg or 1121101.3.2877_2.peg | -
MALCOACD: Malonyl-CoA condensation catalyzed by FabH | H+ + Malonyl-[acyl-carrier protein] + Malonyl-CoA methyl ester → 3-ketoglutaryl-ACP methyl ester + CO2 + CoA | cytosol | - | 1121101.3.peg.2876 or 1121101.3.peg.2877 | -
3OAACPR1: 3-ketoacyl-ACP-reductase (FabG) | 3-ketoglutaryl-ACP methyl ester + H+ + NADPH → 3-hydroxyglutaryl-ACP methyl ester + NADP+ | cytosol | - | 1121101.3.peg.2876 or 1121101.3.peg.2877 | -
3HACPR1: 3-hydroxyacyl-ACP-dehydratase (FabZ) | 3-hydroxyglutaryl-ACP methyl ester → Enoylglutaryl-ACP methyl ester + H2O | cytosol | - | 1121101.3.peg.2876 or 1121101.3.peg.2877 | -
EACPR1: Enoyl-ACP-reductase (FabI) | Enoylglutaryl-ACP methyl ester + H+ + NADPH → Glutaryl-ACP methyl ester + NADP+ | cytosol | - | 1121101.3.peg.2876 or 1121101.3.peg.2877 | -
GACPCD: Glutaryl-ACP condensation catalyzed by FabB or FabF | Glutaryl-ACP methyl ester + H+ + Malonyl-[acyl-carrier protein] → 3-ketopimeloyl-ACP methyl ester + acyl carrier protein + CO2 | cytosol | - | 1121101.3.peg.2876 or 1121101.3.peg.2877 | -
3OAACPR2: 3-ketoacyl-ACP-reductase (FabG) | 3-ketopimeloyl-ACP methyl ester + H+ + NADPH → 3-hydroxypimeloyl-ACP methyl ester + NADP+ | cytosol | - | 1121101.3.peg.2876 or 1121101.3.peg.2877 | -
3HACPR2: 3-hydroxyacyl-ACP-dehydratase (FabZ) | 3-hydroxypimeloyl-ACP methyl ester → Enoylpimeloyl-ACP methyl ester + H2O | cytosol | - | 1121101.3.peg.2876 or 1121101.3.peg.2877 | -
EACPR2: Enoyl-ACP-reductase (FabI) | Enoylpimeloyl-ACP methyl ester + H+ + NADPH → NADP+ + Pimeloyl-ACP methyl ester | cytosol | - | 1121101.3.peg.2876 or 1121101.3.peg.2877 | -
PMACPME: Cleavage of ester from pimeloyl-ACP methyl ester (BioH) | H2O + Pimeloyl-ACP methyl ester → H+ + methanol + Pimeloyl-ACP | cytosol | 3.1.1.85 | 1121101.3.peg.2877 | -

Genes: 1121101.3.peg.2876, 1121101.3.peg.2877, 1121101.3.2880.peg, 1121101.3.peg.2879, g.29562.CDS.3570, g.29562.CDS.3687, g.29562.CDS.1740, 1121101.3.2875.peg, 1121101.3.2876_2.peg, 1121101.3.2877_2.peg